Glyoxylate and dicarboxylate metabolism in Riesia pediculicola (strain USDA)
Subsystem of Path2Models BMID000000141603, a genome-scale metabolic model of Riesia pediculicola (strain USDA). It holds 8 reactions and 3 genes.
The model assigns no subsystems; reactions are grouped by the KEGG pathway of their KEGG reaction, so a group may be only a fragment of its pathway. Arrows are two-way because the pipeline did not curate directions.

1. hydrogen-peroxide:hydrogen-peroxide oxidoreductase, EC 1.11.1.21, 1.11.1.6
   2 H2O + dioxygen <-> 2 hydrogen peroxide  (intracellular)
   KEGG R00009

2. 10-Formyltetrahydrofolate amidohydrolase, EC 3.5.1.10
   H2O + 10-formyltetrahydrofolate(2-) <-> H(+) + formate + (6S)-5,6,7,8-tetrahydrofolate  (intracellular)
   KEGG R00944

3. 5,10-Methylenetetrahydrofolate:glycine hydroxymethyltransferase, EC 2.1.2.1
   (6R)-5,10-methylenetetrahydrofolate + H2O + glycine <-> L-serine + (6S)-5,6,7,8-tetrahydrofolate  (intracellular)
   Genes: RIEPE_0331 or MetaCyc_GH7A_324_MONOMER
   KEGG R00945

4. L-Serine:glyoxylate aminotransferase, EC 2.6.1.45
   L-serine + glyoxylate <-> glycine + 3-hydroxypyruvate  (intracellular)
   Genes: RIEPE_0331
   KEGG R00588

5. glycine synthase, EC 1.4.4.2, 1.8.1.4, 2.1.2.10
   glycine + (6S)-5,6,7,8-tetrahydrofolate + NAD(+) <-> NADH(2-) + CO(2) + NH4(+) + (6R)-5,10-methylenetetrahydrofolate  (intracellular)
   Genes: MetaCyc_GH7A_112_MONOMER
   KEGG R01221

6. (S)-malate:NAD+ oxidoreductase, EC 1.1.1.299, 1.1.1.37, 1.1.1.38
   H(+) + NADH(2-) + oxaloacetate <-> NAD(+) + (S)-malate  (intracellular)
   KEGG R00342

7. citrate hydro-lyase (cis-aconitate-forming), EC 4.2.1.3, 4.2.1.4
   H2O + cis-aconitate(3-) <-> citrate  (intracellular)
   KEGG R01325

8. acetyl-CoA:oxaloacetate C-acetyltransferase (thioester-hydrolysing), EC 2.3.3.1, 2.3.3.3, 4.1.3.7
   H2O + acetyl-CoA(4-) + oxaloacetate <-> H(+) + CoA + citrate  (intracellular)
   KEGG R00351

Genes: RIEPE_0331, MetaCyc_GH7A_324_MONOMER, MetaCyc_GH7A_112_MONOMER